Primary bile acid biosynthesis in Mycobacterium paratuberculosis (strain ATCC BAA-968 / K-10)
Subsystem of Path2Models BMID000000141884, a genome-scale metabolic model of Mycobacterium paratuberculosis (strain ATCC BAA-968 / K-10). It holds 2 reactions and 1 gene.
The model assigns no subsystems; reactions are grouped by the KEGG pathway of their KEGG reaction, so a group may be only a fragment of its pathway. Arrows are two-way because the pipeline did not curate directions.

1. 3alpha,7alpha-dihydroxy-5beta-cholestanoyl-CoA 25-epimerase (MNXR18350_i), EC 5.1.99.4
   (25R)-3alpha,7alpha-dihydroxy-5beta-cholestan-26-oyl-CoA(4-) <-> (25S)-3α,7α-dihydroxy-5β-cholestanoyl-CoA  (intracellular)
   Genes: MAP2638c

2. 3alpha,7alpha,12alpha-trihydroxy-5beta-cholestan-26-oyl-CoA 25-epimerase (MNXR60899_i), EC 5.1.99.4
   (25R)-3alpha,7alpha,12alpha-trihydroxy-5beta-cholestan-26-oyl-CoA(4-) <-> (25S)-3α,7α,12α-trihydroxy-5β-cholestanoyl-CoA  (intracellular)
   Genes: MAP2638c